Pathway: Carbon metabolism - Lactobacillus jensenii
KEGG pathway lje01200
Organism: Lactobacillus jensenii (Prokaryotes > Bacteria > Bacilli > Lactobacillus)
The steps and any description are KEGG's general ones. This genome's genes are matched to them by orthology.
Class: Pathway map

Glycolysis, core module involving three-carbon compounds (module M00002, complete in this genome):
1. Glycerone phosphate <=> D-Glyceraldehyde 3-phosphate. D-Glyceraldehyde 3-phosphate <=> Glycerone phosphate (R01015, EC 5.3.1.1). Catalysed by triosephosphate isomerase (TIM): BUE77_03300.
2. D-Glyceraldehyde 3-phosphate <=> 3-Phospho-D-glyceroyl phosphate. D-Glyceraldehyde 3-phosphate + Orthophosphate + NAD+ <=> 3-Phospho-D-glyceroyl phosphate + NADH + H+ (R01061, EC 1.2.1.12). Catalysed by glyceraldehyde 3-phosphate dehydrogenase (phosphorylating): BUE77_03290.
3. 3-Phospho-D-glyceroyl phosphate <=> 3-Phospho-D-glycerate. ATP + 3-Phospho-D-glycerate <=> ADP + 3-Phospho-D-glyceroyl phosphate (R01512, EC 2.7.2.3). Catalysed by phosphoglycerate kinase: BUE77_03295.
4. 3-Phospho-D-glycerate <=> 2-Phospho-D-glycerate. 2-Phospho-D-glycerate <=> 3-Phospho-D-glycerate (R01518, EC 5.4.2.11). Catalysed by 2,3-bisphosphoglycerate-dependent phosphoglycerate mutase: gpmA (BUE77_01370), BUE77_02090.
5. 2-Phospho-D-glycerate <=> Phosphoenolpyruvate. 2-Phospho-D-glycerate <=> Phosphoenolpyruvate + H2O (R00658, EC 4.2.1.11). Catalysed by enolase 1/2/3: BUE77_03305.
6. Phosphoenolpyruvate => Pyruvate. ATP + Pyruvate <=> ADP + Phosphoenolpyruvate (R00200, EC 2.7.1.40). Catalysed by pyruvate kinase: BUE77_05515.

Pentose phosphate pathway, oxidative phase, glucose-6P => ribulose-5P (module M00006, complete in this genome):
1. beta-D-Glucose 6-phosphate => D-Glucono-1,5-lactone 6-phosphate. beta-D-Glucose 6-phosphate + NADP+ <=> D-Glucono-1,5-lactone 6-phosphate + NADPH + H+ (R02736, EC 1.1.1.363, 1.1.1.49). Catalysed by glucose-6-phosphate 1-dehydrogenase: BUE77_07035. Alternatively: beta-D-Glucose 6-phosphate + NAD+ <=> D-Glucono-1,5-lactone 6-phosphate + NADH + H+ (R10907, EC 1.1.1.363). Catalysed by glucose-6-phosphate 1-dehydrogenase: BUE77_07035.
2. D-Glucono-1,5-lactone 6-phosphate => 6-Phospho-D-gluconate. D-Glucono-1,5-lactone 6-phosphate + H2O <=> 6-Phospho-D-gluconate (R02035, EC 3.1.1.31). Catalysed by 6-phosphogluconolactonase: BUE77_03100.
3. 6-Phospho-D-gluconate => D-Ribulose 5-phosphate. 6-Phospho-D-gluconate + NADP+ <=> D-Ribulose 5-phosphate + CO2 + NADPH + H+ (R01528, EC 1.1.1.44). Catalysed by 6-phosphogluconate dehydrogenase: BUE77_00850. Alternatively: 6-Phospho-D-gluconate + NAD+ <=> D-Ribulose 5-phosphate + CO2 + NADH + H+ (R10221, EC 1.1.1.343). Catalysed by 6-phosphogluconate dehydrogenase: BUE77_00850.

Phosphate acetyltransferase-acetate kinase pathway, acetyl-CoA => acetate (module M00579, complete in this genome):
1. Acetyl-CoA <=> Acetyl phosphate. Acetyl-CoA + Orthophosphate <=> CoA + Acetyl phosphate (R00230, EC 2.3.1.8). Catalysed by phosphate acetyltransferase: BUE77_03335.
2. Acetyl phosphate <=> Acetate. ATP + Acetate <=> ADP + Acetyl phosphate (R00315, EC 2.7.2.1). Catalysed by acetate kinase: BUE77_03510.

Pentose phosphate pathway (Pentose phosphate cycle) (module M00004, partly present):
1. beta-D-Glucose 6-phosphate => D-Glucono-1,5-lactone 6-phosphate. Reaction R02736 (BUE77_07035), as in step 1 of module M00006. Alternatively: Reaction R10907 (BUE77_07035), as in step 1 of module M00006.
2. D-Glucono-1,5-lactone 6-phosphate => 6-Phospho-D-gluconate. Reaction R02035 (BUE77_03100), as in step 2 of module M00006.
3. 6-Phospho-D-gluconate => D-Ribulose 5-phosphate. Reaction R01528 (BUE77_00850), as in step 3 of module M00006. Alternatively: Reaction R10221 (BUE77_00850), as in step 3 of module M00006.
4. D-Ribulose 5-phosphate <=> D-Xylulose 5-phosphate (R01529, EC 5.1.3.1). Catalysed by ribulose-phosphate 3-epimerase: BUE77_03680.
5. From the product of step 3: D-Ribulose 5-phosphate <=> D-Ribose 5-phosphate. D-Ribose 5-phosphate <=> D-Ribulose 5-phosphate (R01056, EC 5.3.1.6). Catalysed by ribose 5-phosphate isomerase A: BUE77_02830.
6. D-Ribose 5-phosphate + D-Xylulose 5-phosphate <=> Sedoheptulose 7-phosphate + D-Glyceraldehyde 3-phosphate. Sedoheptulose 7-phosphate + D-Glyceraldehyde 3-phosphate <=> D-Ribose 5-phosphate + D-Xylulose 5-phosphate (R01641, EC 2.2.1.1). Catalysed by transketolase: BUE77_04015, BUE77_04020.
7. Sedoheptulose 7-phosphate + D-Glyceraldehyde 3-phosphate <=> D-Erythrose 4-phosphate + D-Fructose 6-phosphate. Reaction R08575. No gene is listed for this step.
8. D-Erythrose 4-phosphate + D-Xylulose 5-phosphate <=> D-Fructose 6-phosphate + D-Glyceraldehyde 3-phosphate. D-Fructose 6-phosphate + D-Glyceraldehyde 3-phosphate <=> D-Erythrose 4-phosphate + D-Xylulose 5-phosphate (R01067, EC 2.2.1.1). Catalysed by transketolase: BUE77_04015, BUE77_04020.
9. D-Fructose 6-phosphate <=> alpha-D-Glucose 6-phosphate. alpha-D-Glucose 6-phosphate <=> D-Fructose 6-phosphate (R13199, EC 5.3.1.9). Catalysed by glucose-6-phosphate isomerase: pgi (BUE77_06130).
10. alpha-D-Glucose 6-phosphate <=> beta-D-Glucose 6-phosphate (R02739, EC 5.3.1.9). Catalysed by glucose-6-phosphate isomerase: pgi.

Glycolysis (Embden-Meyerhof pathway), glucose => pyruvate (module M00001, partly present):
1. alpha-D-Glucose => alpha-D-Glucose 6-phosphate. Reaction R01786 or R02189 or R09085. No gene is listed for this step.
2. alpha-D-Glucose 6-phosphate <=> D-Fructose 6-phosphate. Reaction R13199 (pgi), as in step 9 of module M00004.
3. D-Fructose 6-phosphate => D-Fructose 1,6-bisphosphate. ATP + D-Fructose 6-phosphate <=> ADP + D-Fructose 1,6-bisphosphate (R00756, EC 2.7.1.11). Catalysed by 6-phosphofructokinase 1: BUE77_05520.
4. D-Fructose 1,6-bisphosphate <=> Glycerone phosphate + D-Glyceraldehyde 3-phosphate (R01068, EC 4.1.2.13). Catalysed by fructose-bisphosphate aldolase, class II: BUE77_06735.
5. Glycerone phosphate <=> D-Glyceraldehyde 3-phosphate. Reaction R01015 (BUE77_03300), as in step 1 of module M00002.
6. D-Glyceraldehyde 3-phosphate <=> 3-Phospho-D-glyceroyl phosphate. Reaction R01061 (BUE77_03290), as in step 2 of module M00002.
7. 3-Phospho-D-glyceroyl phosphate <=> 3-Phospho-D-glycerate. Reaction R01512 (BUE77_03295), as in step 3 of module M00002.
8. 3-Phospho-D-glycerate <=> 2-Phospho-D-glycerate. Reaction R01518 (gpmA, BUE77_02090), as in step 4 of module M00002.
9. 2-Phospho-D-glycerate <=> Phosphoenolpyruvate. Reaction R00658 (BUE77_03305), as in step 5 of module M00002.
10. Phosphoenolpyruvate => Pyruvate. Reaction R00200 (BUE77_05515), as in step 6 of module M00002.

Further reactions:
* Fumarate <=> (S)-Malate. (S)-Malate <=> Fumarate + H2O (R01082, EC 4.2.1.2). Catalysed by fumarate hydratase, class II: BUE77_04165.
* Acetoacetyl-CoA <=> Acetyl-CoA. 2 Acetyl-CoA <=> CoA + Acetoacetyl-CoA (R00238, EC 2.3.1.9). Catalysed by acetyl-CoA C-acetyltransferase: BUE77_02950.
* Pyruvate => Phosphoenolpyruvate. ATP + Pyruvate + H2O <=> AMP + Phosphoenolpyruvate + Orthophosphate (R00199, EC 2.7.9.2). Catalysed by pyruvate, water dikinase: BUE77_06775.
* D-Erythrose 4-phosphate + Glycerone phosphate => Sedoheptulose 1,7-bisphosphate. Sedoheptulose 1,7-bisphosphate <=> Glycerone phosphate + D-Erythrose 4-phosphate (R01829, EC 4.1.2.13). Catalysed by fructose-bisphosphate aldolase, class II: BUE77_06735.
* Glycine => L-Serine. 5,10-Methylenetetrahydrofolate + Glycine + H2O <=> Tetrahydrofolate + L-Serine (R00945, EC 2.1.2.1). Catalysed by glycine hydroxymethyltransferase: glyA (BUE77_02465).
* Formate + Tetrahydrofolate => 10-Formyltetrahydrofolate. Tetrahydrofolate + Formate + ATP <=> ADP + Orthophosphate + 10-Formyltetrahydrofolate (R00943, EC 6.3.4.3). Catalysed by formate--tetrahydrofolate ligase: BUE77_05025.
* 10-Formyltetrahydrofolate => 5,10-Methenyltetrahydrofolate. 5,10-Methenyltetrahydrofolate + H2O <=> 10-Formyltetrahydrofolate + H+ (R01655, EC 3.5.4.9). Catalysed by methylenetetrahydrofolate dehydrogenase (NADP+) / methenyltetrahydrofolate cyclohydrolase: BUE77_03605.
* 5,10-Methenyltetrahydrofolate => 5,10-Methylenetetrahydrofolate. 5,10-Methylenetetrahydrofolate + NADP+ <=> 5,10-Methenyltetrahydrofolate + NADPH (R01220, EC 1.5.1.5). Catalysed by methylenetetrahydrofolate dehydrogenase (NADP+) / methenyltetrahydrofolate cyclohydrolase: BUE77_03605.
* D-Ribose 5-phosphate <=> 5-Phospho-alpha-D-ribose 1-diphosphate. ATP + D-Ribose 5-phosphate <=> AMP + 5-Phospho-alpha-D-ribose 1-diphosphate (R01049, EC 2.7.6.1). Catalysed by ribose-phosphate pyrophosphokinase: BUE77_01515, BUE77_08025.
* alpha-D-Glucose 6-phosphate <=> beta-D-Fructose 6-phosphate (R02740, EC 5.3.1.9). Catalysed by glucose-6-phosphate isomerase: pgi.
* L-Serine => Ammonia + Pyruvate. L-Serine <=> Pyruvate + Ammonia (R00220, EC 4.3.1.17). Catalysed by L-serine dehydratase: BUE77_00440, BUE77_00445.
* Ammonia => Carbamoyl phosphate. ATP + Ammonia + HCO3- <=> ADP + Carbamoyl phosphate + H2O (R00150, EC 2.7.2.2). Catalysed by carbamate kinase: BUE77_06895.

Modules complete in this genome:
* Glycolysis, core module involving three-carbon compounds (M00002)
* PRPP biosynthesis, ribose-5P => PRPP (M00005)
* Pentose phosphate pathway, oxidative phase, glucose-6P => ribulose-5P (M00006)
* Phosphate acetyltransferase-acetate kinase pathway, acetyl-CoA => acetate (M00579)
